Pathway: Lysine biosynthesis - Oryza sativa japonica (Japanese rice) (RAPDB)
KEGG pathway dosa00300
Organism: Oryza sativa japonica (Japanese rice) (RAPDB) (Eukaryotes > Plants > Monocots > Grass family)
Genes are placed on KEGG's reference pathway by orthology. The organism may not use every step.
Class: Metabolism > Amino acid metabolism

Lysine biosynthesis, DAP aminotransferase pathway, aspartate => lysine (module M00527, partly present):
(1) L-Aspartate => 4-Phospho-L-aspartate. ATP + L-Aspartate <=> ADP + 4-Phospho-L-aspartate (R00480, EC 2.7.2.4). Catalysed by aspartate kinase: (RAP-DB) Os01g0927900 (Os01g0927900), (RAP-DB) Os03g0850400 (Os03g0850400), (RAP-DB) Os07g0300900 (Os07g0300900); bifunctional aspartokinase / homoserine dehydrogenase 1: (RAP-DB) Os08g0342400 (Os08g0342400), (RAP-DB) Os09g0294000 (Os09g0294000).
(2) 4-Phospho-L-aspartate => L-Aspartate 4-semialdehyde. L-Aspartate 4-semialdehyde + Orthophosphate + NADP+ <=> 4-Phospho-L-aspartate + NADPH + H+ (R02291, EC 1.2.1.11). Catalysed by aspartate-semialdehyde dehydrogenase: (RAP-DB) Os03g0760700 (Os03g0760700).
(3) L-Aspartate 4-semialdehyde => (2S,4S)-4-Hydroxy-2,3,4,5-tetrahydrodipicolinate. L-Aspartate 4-semialdehyde + Pyruvate <=> (2S,4S)-4-Hydroxy-2,3,4,5-tetrahydrodipicolinate + H2O (R10147, EC 4.3.3.7). Catalysed by 4-hydroxy-tetrahydrodipicolinate synthase: Os04g0254000, Os04g0574800.
(4) (2S,4S)-4-Hydroxy-2,3,4,5-tetrahydrodipicolinate => 2,3,4,5-Tetrahydrodipicolinate. 2,3,4,5-Tetrahydrodipicolinate + NAD+ + H2O <=> (2S,4S)-4-Hydroxy-2,3,4,5-tetrahydrodipicolinate + NADH + H+ (R04198, EC 1.17.1.8). Catalysed by 4-hydroxy-tetrahydrodipicolinate reductase: Os02g0436400, Os03g0245100. Alternatively: 2,3,4,5-Tetrahydrodipicolinate + NADP+ + H2O <=> (2S,4S)-4-Hydroxy-2,3,4,5-tetrahydrodipicolinate + NADPH + H+ (R04199, EC 1.17.1.8). Catalysed by 4-hydroxy-tetrahydrodipicolinate reductase: Os02g0436400, Os03g0245100.
(5) 2,3,4,5-Tetrahydrodipicolinate <=> LL-2,6-Diaminoheptanedioate. LL-2,6-Diaminoheptanedioate + 2-Oxoglutarate <=> 2,3,4,5-Tetrahydrodipicolinate + L-Glutamate + H2O (R07613, EC 2.6.1.83). Catalysed by LL-diaminopimelate aminotransferase: Os03g0195100, Os03g0299900.
(6) LL-2,6-Diaminoheptanedioate <=> meso-2,6-Diaminoheptanedioate. Reaction R02735. No gene is listed for this step.
(7) meso-2,6-Diaminoheptanedioate => L-Lysine. meso-2,6-Diaminoheptanedioate <=> L-Lysine + CO2 (R00451, EC 4.1.1.20). Catalysed by diaminopimelate decarboxylase: Os02g0440000.

Further reactions:
- L-Homoserine <=> L-Aspartate 4-semialdehyde. L-Homoserine + NAD+ <=> L-Aspartate 4-semialdehyde + NADH + H+ (R01773, EC 1.1.1.3). Catalysed by bifunctional aspartokinase / homoserine dehydrogenase 1: (RAP-DB) Os08g0342400, (RAP-DB) Os09g0294000.
- L-Homoserine <=> L-Aspartate 4-semialdehyde. L-Homoserine + NADP+ <=> L-Aspartate 4-semialdehyde + NADPH + H+ (R01775, EC 1.1.1.3). Catalysed by bifunctional aspartokinase / homoserine dehydrogenase 1: (RAP-DB) Os08g0342400, (RAP-DB) Os09g0294000.
